One subsystem of Gut microbiome atlas model msp_0256, a genome-scale metabolic model of Bacteroides sp. CAG:462 & sp. Marseille-P3684 (metagenomic species pangenome msp_0256): 18 reactions.
The model file names no subsystems; reactions are grouped by the subsystem or pathway that their identifiers have in BiGG, VMH, KEGG or MetaCyc, so a group may be only a fragment of its pathway.

1. UDPglucose 4-epimerase, EC 5.1.3.2
   UDP-glucose ⇌ UDP-galactose  (cytosol)

2. UDP-D-galactopyranose furanomutase, EC 5.4.99.9
   UDP-galactose ⇌ UDP-D-galacto-1,4-furanose  (cytosol)

3. Galactosylglycerol galactohydrolase, EC 3.2.1.22
   H2O + Galactosylglycerol → Glycerol + Galactose  (cytosol)

4. ATP:D-galactose 1-phosphotransferase, EC 2.7.1.6
   ATP + Galactose → ADP + D-Galactose 1-phosphate  (cytosol)

5. D-Galactose:oxygen 6-oxidoreductase, EC 1.1.3.9
   H2O + O2 + Galactose → H2O2 + H+ + D-Galactonate  (cytosol)

6. 1-alpha-D-Galactosyl-myo-inositol galactohydrolase, EC 3.2.1.22
   H2O + Galactinol → Galactose + L-Inositol  (cytosol)

7. Epimelibiose galactohydrolase, EC 3.2.1.22
   H2O + Epimelibiose → Galactose + D-Mannose  (cytosol)

8. Melibiitol galactohydrolase, EC 3.2.1.22
   H2O + Melibiitol → Galactose + Sorbitol  (cytosol)

9. ATP:D-tagatose-6-phosphate 1-phosphotransferase, EC 2.7.1.11, 2.7.1.144, 2.7.1.145, 2.7.1.56
   ATP + D-Tagatose 6-phosphate → ADP + D-Tagatose 1,6-biphosphate  (cytosol)

10. ITP:D-Tagatose 6-phosphate 1-phosphotransferase, EC 2.7.1.11
   ITP + D-Tagatose 6-phosphate ⇌ IDP + D-Tagatose 1,6-biphosphate  (cytosol)

11. CTP:D-Tagatose 6-phosphate 1-phosphotransferase, EC 2.7.1.11
   CTP + D-Tagatose 6-phosphate → CDP + D-Tagatose 1,6-biphosphate  (cytosol)

12. UTP:D-Tagatose 6-phosphate 1-phosphotransferase, EC 2.7.1.11
   UTP + D-Tagatose 6-phosphate → UDP + D-Tagatose 1,6-biphosphate  (cytosol)

13. a-galactosidase (stachyose), EC 3.2.1.22
   H2O + Stachyose → Galactose + Melitose  (cytosol)

14. Raffinose galactohydrolase, EC 3.2.1.22
   H2O + Melitose → Sucrose + Galactose  (cytosol)

15. alpha-D-Glucoside glucohydrolase, EC 3.2.1.20, 3.2.1.26, 3.2.1.48
   H2O + Sucrose → D-Glucose + D-Fructose  (cytosol)

16. rxn03838, EC 3.2.1.22
   H2O + Manninotriose → Galactose + Melibiose  (cytosol)

17. alpha-D-Glucoside glucohydrolase, EC 3.2.1.20, 3.2.1.22
   H2O + Melibiose → D-Glucose + Galactose  (cytosol)

18. Protein-N(pai)-phosphohistidine:sugar N(pai)-phosphotransferase, EC 2.7.1.69
   H+ + Dulcose + Protein N-pros-phosphohistidine → Galactitol 1-phosphate + Protein histidine  (cytosol)

Subsystem: Galactose metabolism